Cardiolipin Biosynthesis CL(18:1(9Z)/14:0/16:1(9Z)/14:0) (SMP0213871)

Organism: Homo sapiens
Category: Metabolite Pathway / Metabolic

Description:
Cardiolipin (CL) is an important component of the inner mitochondrial membrane where it constitutes about 20% of the total lipid composition. It is essential for the optimal function of numerous enzymes that are involved in mitochondrial energy metabolism (Wikipedia). Cardiolipin biosynthesis occurs mainly in the mitochondria, but there also exists an alternative synthesis route for CDP-diacylglycerol that takes place in the endoplasmic reticulum. This second route may supplement this pathway. All membrane-localized enzymes are coloured dark green in the image. First, dihydroxyacetone phosphate (or glycerone phosphate) from glycolysis is used by the cytosolic enzyme glycerol-3-phosphate dehydrogenase [NAD(+)] to synthesize sn-glycerol 3-phosphate. Second, the mitochondrial outer membrane enzyme glycerol-3-phosphate acyltransferase esterifies an acyl-group to the sn-1 position of sn-glycerol 3-phosphate to form 1-acyl-sn-glycerol 3-phosphate (lysophosphatidic acid or LPA). Third, the enzyme 1-acyl-sn-glycerol-3-phosphate acyltransferase converts LPA into phosphatidic acid (PA or 1,2-diacyl-sn-glycerol 3-phosphate) by esterifying an acyl-group to the sn-2 position of the glycerol backbone. PA is then transferred to the inner mitochondrial membrane to continue cardiolipin synthesis. Fourth, magnesium-dependent phosphatidate cytidylyltransferase catalyzes the conversion of PA into CDP-diacylglycerol. Fifth, CDP-diacylglycerol--glycerol-3-phosphate 3-phosphatidyltransferase synthesizes phosphatidylglycerophosphate (PGP). Sixth, phosphatidylglycerophosphatase and protein-tyrosine phosphatase dephosphorylates PGP to form phosphatidylglycerol (PG). Last, cardiolipin synthase catalyzes the synthesis of cardiolipin by transferring a phosphatidyl group from a second CDP-diacylglycerol to PG. It requires a divalent metal cation cofactor.

Reactions among these elements:
1. Dihydroxyacetone phosphate + NADH => Glycerol 3-phosphate + NAD; catalysed by Glycerol-3-phosphate dehydrogenase [NAD(+)], cytoplasmic (GPD1)
2. Oleoyl-CoA + Glycerol 3-phosphate => Coenzyme A + LysoPA(18:1(9Z)/0:0); catalysed by Glycerol-3-phosphate acyltransferase (GPAM), glycerol-3-phosphate acyltransferase

Proteins:
Glycerol-3-phosphate dehydrogenase [NAD(+)], cytoplasmic (GPD1, P21695); 1-Acyl-sn-glycerol-3-phosphate acyltransferase epsilon (AGPAT5, Q9NUQ2); Phosphatidate cytidylyltransferase 2 (CDS2, O95674); CDP-diacylglycerol--glycerol-3-phosphate 3-phosphatidyltransferase, mitochondrial (PGS1, Q32NB8); Phosphatidylglycerophosphatase and protein-tyrosine phosphatase 1 (PTPMT1, Q8WUK0); Cardiolipin synthase (CRLS1, Q9UJA2); Glycerol-3-phosphate acyltransferase

Genes in the diagram:
GPAM

Metabolites:
CDP-DG(16:1(9Z)/14:0); CDP-DG(18:1(9Z)/14:0); CL(18:1(9Z)/14:0/16:1(9Z)/14:0); Coenzyme A; Cytidine monophosphate; Cytidine triphosphate; Dihydroxyacetone phosphate; Glycerol 3-phosphate; Hydrogen Ion; LysoPA(18:1(9Z)/0:0); NAD; NADH; Oleoyl-CoA; PA(18:1(9Z)/14:0); PG(16:0/16:0); PGP(18:1(9Z)/14:0); Phosphate; Pyrophosphate; Tetradecanoyl-CoA ; Water

References:
PMID 16678169, PMID 21173190, PMID 22409430, PMID 18238778, PMID 16460752, PMID 24549054, PMID 7772607, PMID 14702039, PMID 17974005